A KEGG organism pathway
Organism: Shewanella baltica OS185 (Prokaryotes > Bacteria > other Gammaproteobacteria > Shewanella)
Derived from the reference map by orthology, which does not show that the pathway is active here.

Reaction sequence 1 (genes listed for only part of it):
1) L-Glutamate => 4-Aminobutanoate. Reaction R00261. No gene is listed for this step.
2) 4-Aminobutanoate <=> Succinate semialdehyde. 4-Aminobutanoate + 2-Oxoglutarate <=> Succinate semialdehyde + L-Glutamate (R01648, EC 2.6.1.19). Catalysed by 4-aminobutyrate aminotransferase / (S)-3-amino-2-methylpropionate transaminase / 5-aminovalerate transaminase: Shew185_1172.
3) Succinate semialdehyde => Succinate. Succinate semialdehyde + NAD+ + H2O <=> Succinate + NADH + H+ (R00713, EC 1.2.1.16). Catalysed by succinate-semialdehyde dehydrogenase / glutarate-semialdehyde dehydrogenase: Shew185_0984, Shew185_1171. Alternatively: Succinate semialdehyde + NADP+ + H2O <=> Succinate + NADPH + H+ (R00714, EC 1.2.1.16, 1.2.1.79). Catalysed by succinate-semialdehyde dehydrogenase / glutarate-semialdehyde dehydrogenase: Shew185_0984, Shew185_1171.

Further reactions:
  Acetyl-CoA <=> Acetoacetyl-CoA. 2 Acetyl-CoA <=> CoA + Acetoacetyl-CoA (R00238, EC 2.3.1.9). Catalysed by acetyl-CoA C-acetyltransferase: Shew185_1489.
  (S)-3-Hydroxy-3-methylglutaryl-CoA => Acetoacetate + Acetyl-CoA. (S)-3-Hydroxy-3-methylglutaryl-CoA <=> Acetyl-CoA + Acetoacetate (R01360, EC 4.1.3.4). Catalysed by hydroxymethylglutaryl-CoA lyase: Shew185_2850.
  Succinate <=> Fumarate. Quinone + Succinate <=> Hydroquinone + Fumarate (R02164, EC 1.3.5.1). Catalysed by succinate dehydrogenase flavoprotein subunit: Shew185_0615, Shew185_3960; succinate dehydrogenase flavoprotein subunit: Shew185_2510; succinate dehydrogenase iron-sulfur subunit: Shew185_2509; succinate dehydrogenase cytochrome b subunit: Shew185_2512; succinate dehydrogenase membrane anchor subunit: Shew185_2511; succinate dehydrogenase iron-sulfur subunit: Shew185_0614, Shew185_3959; succinate dehydrogenase subunit C: Shew185_0616, Shew185_3961, Shew185_3962.
  Fumarate <=> Succinate. Succinate + 2 Ferricytochrome c <=> Fumarate + 2 Ferrocytochrome c (R13137, EC 1.3.2.4). Catalysed by fumarate reductase (cytochrome): Shew185_3505.
  Pyruvate => Acetyl-CoA. Acetyl-CoA + Formate <=> CoA + Pyruvate (R00212, EC 2.3.1.54). Catalysed by formate C-acetyltransferase: Shew185_2690.
  Pyruvate => (S)-2-Acetolactate. (S)-2-Acetolactate + CO2 <=> 2 Pyruvate (R00226, EC 2.2.1.6). Catalysed by acetolactate synthase I/II/III large subunit: Shew185_2374, Shew185_4009; acetolactate synthase I/III small subunit: Shew185_2375; acetolactate synthase II small subunit: Shew185_4008.
  Butanal => Butanoyl-CoA. Butanal + CoA + NAD+ <=> Butanoyl-CoA + NADH + H+ (R01172, EC 1.2.1.10). Catalysed by acetaldehyde dehydrogenase / alcohol dehydrogenase: Shew185_1948.
  Crotonoyl-CoA => Butanoyl-CoA. Butanoyl-CoA + NAD+ <=> Crotonoyl-CoA + NADH + H+ (R01171, EC 1.3.1.44). Catalysed by enoyl-[acyl-carrier protein] reductase / trans-2-enoyl-CoA reductase (NAD+): Shew185_1599.
  Crotonoyl-CoA <=> (S)-3-Hydroxybutanoyl-CoA. (S)-3-Hydroxybutanoyl-CoA <=> Crotonoyl-CoA + H2O (R03026, EC 4.2.1.17). Catalysed by 3-hydroxyacyl-CoA dehydrogenase / enoyl-CoA hydratase / 3-hydroxybutyryl-CoA epimerase: Shew185_2780; 3-hydroxyacyl-CoA dehydrogenase / enoyl-CoA hydratase / 3-hydroxybutyryl-CoA epimerase / enoyl-CoA isomerase: Shew185_0016.
  (S)-3-Hydroxybutanoyl-CoA <=> Acetoacetyl-CoA. (S)-3-Hydroxybutanoyl-CoA + NAD+ <=> Acetoacetyl-CoA + NADH + H+ (R01975, EC 1.1.1.35). Catalysed by 3-hydroxyacyl-CoA dehydrogenase / enoyl-CoA hydratase / 3-hydroxybutyryl-CoA epimerase: Shew185_2780; 3-hydroxyacyl-CoA dehydrogenase / enoyl-CoA hydratase / 3-hydroxybutyryl-CoA epimerase / enoyl-CoA isomerase: Shew185_0016.
  (S)-3-Hydroxybutanoyl-CoA <=> (R)-3-Hydroxybutanoyl-CoA (R03276, EC 5.1.2.3). Catalysed by 3-hydroxyacyl-CoA dehydrogenase / enoyl-CoA hydratase / 3-hydroxybutyryl-CoA epimerase: Shew185_2780; 3-hydroxyacyl-CoA dehydrogenase / enoyl-CoA hydratase / 3-hydroxybutyryl-CoA epimerase / enoyl-CoA isomerase: Shew185_0016.
  Glutaconyl-1-CoA => Crotonoyl-CoA. Glutaconyl-1-CoA <=> Crotonoyl-CoA + CO2 (R03028, EC 1.3.8.6, 7.2.4.5). Catalysed by carboxybiotin decarboxylase: Shew185_1093.

Other genes on the map:
  Shew185_2851: 3-oxoacid CoA-transferase,
  Shew185_2852: 3-oxoacid CoA-transferase,

Name of this pathway: Butanoate metabolism - Shewanella baltica OS185
KEGG pathway sbm00650
Class: Metabolism > Carbohydrate metabolism
